Biosynthesis of nucleotide sugars - Wolbachia endosymbiont of Ostrinia scapulalis
KEGG pathway wek01250
Organism: Wolbachia endosymbiont of Ostrinia scapulalis (Prokaryotes > Bacteria > Alphaproteobacteria > Wolbachia)
Derived from the reference map by orthology, which does not show that the pathway is active here.
Class: Pathway map

[UDP-MurNAc biosynthesis, Fru-6P => UDP-MurNAc (module M00995, partly present)]
Step 1: D-Fructose 6-phosphate => D-Glucosamine 6-phosphate. L-Glutamine + D-Fructose 6-phosphate <=> L-Glutamate + D-Glucosamine 6-phosphate (R00768, EC 2.6.1.16). Catalysed by glutamine---fructose-6-phosphate transaminase (isomerizing): glmS (M1L26_000413).
Step 2: D-Glucosamine 6-phosphate => alpha-D-Glucosamine 1-phosphate. Reaction R02060. No gene is listed for this step.
Step 3: alpha-D-Glucosamine 1-phosphate => N-Acetyl-alpha-D-glucosamine 1-phosphate. Acetyl-CoA + alpha-D-Glucosamine 1-phosphate <=> CoA + N-Acetyl-alpha-D-glucosamine 1-phosphate (R05332, EC 2.3.1.157). Catalysed by bifunctional UDP-N-acetylglucosamine pyrophosphorylase / glucosamine-1-phosphate N-acetyltransferase: M1L26_000312.
Step 4: N-Acetyl-alpha-D-glucosamine 1-phosphate => UDP-N-acetyl-alpha-D-glucosamine. UTP + N-Acetyl-alpha-D-glucosamine 1-phosphate <=> Diphosphate + UDP-N-acetyl-alpha-D-glucosamine (R00416, EC 2.7.7.23). Catalysed by bifunctional UDP-N-acetylglucosamine pyrophosphorylase / glucosamine-1-phosphate N-acetyltransferase: M1L26_000312.
Step 5: UDP-N-acetyl-alpha-D-glucosamine => UDP-N-acetyl-3-(1-carboxyvinyl)-D-glucosamine. Phosphoenolpyruvate + UDP-N-acetyl-alpha-D-glucosamine <=> UDP-N-acetyl-3-(1-carboxyvinyl)-D-glucosamine + Orthophosphate (R00660, EC 2.5.1.7). Catalysed by UDP-N-acetylglucosamine 1-carboxyvinyltransferase: murA (M1L26_001101).
Step 6: UDP-N-acetyl-3-(1-carboxyvinyl)-D-glucosamine => UDP-N-acetylmuramate. UDP-N-acetylmuramate + NAD+ <=> UDP-N-acetyl-3-(1-carboxyvinyl)-D-glucosamine + NADH + H+ (R03191, EC 1.3.1.98). Catalysed by UDP-N-acetylmuramate dehydrogenase: murB (M1L26_000758). Alternatively: UDP-N-acetylmuramate + NADP+ <=> UDP-N-acetyl-3-(1-carboxyvinyl)-D-glucosamine + NADPH + H+ (R03192, EC 1.3.1.98). Catalysed by UDP-N-acetylmuramate dehydrogenase: murB.

[Further reactions]
D-Mannose 6-phosphate <=> D-Mannose 1-phosphate (R01818, EC 5.4.2.8). Catalysed by phosphomannomutase: M1L26_000306.
UDP-glucose => UDP-glucuronate. UDP-glucose + H2O + 2 NAD+ <=> UDP-glucuronate + 2 NADH + 2 H+ (R00286, EC 1.1.1.22). Catalysed by UDPglucose 6-dehydrogenase: M1L26_000214.
